Chlorocyclohexane and chlorobenzene degradation in Synechococcus sp. (strain ATCC 27144 / PCC 6301 / SAUG 1402/1)
Subsystem of Path2Models BMID000000140495, a genome-scale metabolic model of Synechococcus sp. (strain ATCC 27144 / PCC 6301 / SAUG 1402/1). It holds 6 reactions and 4 genes.
The model assigns no subsystems; reactions are grouped by the KEGG pathway of their KEGG reaction, so a group may be only a fragment of its pathway. Arrows are two-way because the pipeline did not curate directions.

1. 4-carboxymethylenebut-2-en-4-olide lactonohydrolase (MNXR60298_i), EC 3.1.1.45
   H2O + trans-dienelactone <=> H(+) + maleylacetate  (intracellular)
   Genes: syc0574_d or syc1415_d or MetaCyc_GCDQ_584_MONOMER or MetaCyc_GCDQ_1447_MONOMER
   KEGG R06838

2. 4-Carboxymethylenebut-2-en-4-olide lactonohydrolase (MNXR10798_i), EC 3.1.1.45
   H2O + 4-carboxylatomethylenebut-2-en-4-olide <=> H(+) + maleylacetate  (intracellular)
   Genes: syc0574_d or syc1415_d or MetaCyc_GCDQ_584_MONOMER or MetaCyc_GCDQ_1447_MONOMER
   KEGG R03893

3. 4-carboxymethylenebut-2-en-4-olide lactonohydrolase (MNXR60296_i), EC 3.1.1.45
   H2O + 2,5-dichloro-trans-dienelactone <=> H(+) + 2,5-dichloro-4-oxohex-2-enedioate(2-)  (intracellular)
   Genes: syc0574_d or syc1415_d
   KEGG R06835

4. R05511 (MNXR16163_i), EC 3.1.1.45
   H2O + cis-2-chloro-4-carboxylatomethylenebut-2-en-1,4-olide <=> H(+) + 2-chloromaleylacetate  (intracellular)
   Genes: syc0574_d or syc1415_d
   KEGG R05511

5. Protoanemonin lactonohydrolase (MNXR41907_i), EC 3.1.1.45
   H2O + protoanemonin <=> H(+) + cis-Acetylacrylate  (intracellular)
   Genes: syc0574_d or syc1415_d
   KEGG R05510

6. 2,3,5-trichlorodienelactone lactonohydrolase (MNXR61046_i), EC 3.1.1.45
   H2O + 2,3,5-Trichlorodienelactone <=> H(+) + 2,3,5-trichloromaleylacetic acid  (intracellular)
   Genes: syc0574_d or syc1415_d
   KEGG R09136